790 (emmaatlls/git_repository_emma): Glycine, serine and threonine metabolism
Organism: an organism or community that the file does not name
6 reactions and 7 genes.
The model file names no subsystems; reactions are grouped by the subsystem or pathway that their identifiers have in BiGG, VMH, KEGG or MetaCyc, so a group may be only a fragment of its pathway.

- 2-Aminomalonate semialdehyde + H+ -> Aminoacetaldehyde + CO2 in the cytosol. Aminoacetaldehyde CO2 ligase  spontaneous reaction, spontaneous (no gene).
- Choline + Nicotinamide adenine dinucleotide phosphate -> Betaine aldehyde + H+ + Nicotinamide adenine dinucleotide phosphate - reduced in the cytosol. CHOLD3, encoded by COMOFD_03291.
- Betaine aldehyde + Flavin adenine dinucleotide oxidized + H2O -> Flavin adenine dinucleotide reduced + Glycine betaine + H+ in the cytosol. BEF, encoded by COMOFD_03319.
- Betaine aldehyde + H2O + Nicotinamide adenine dinucleotide -> Glycine betaine + 2 H+ + Nicotinamide adenine dinucleotide - reduced in the cytosol. Betaine-aldehyde dehydrogenase (EC 1.2.1.8), encoded by COMOFD_02271 or COMOFD_02286 or COMOFD_04379 or COMOFD_05102. Rhea 15305, 15306; KEGG R02565; MetaNetX MNXR96237.
- Hydrogen sulfide + L-Serine <-> L-Cysteine + H2O in the cytosol. L-cysteine (EC 4.2.1.22, 4.4.1.1), encoded by COMOFD_03071. KEGG R00891; MetaNetX MNXR96986.
- L-Serine <-> D-Serine in the cytosol. Serine racemase (EC 5.1.1.10, 5.1.1.18), no gene assigned. Rhea 10980, 10981; KEGG R00589; MetaNetX MNXR104348.

Genes: COMOFD_03319, COMOFD_02271, COMOFD_02286, COMOFD_04379, COMOFD_05102, COMOFD_03291, COMOFD_03071